A KEGG organism pathway
Organism: Salmonella enterica subsp. enterica serovar Bovismorbificans (Prokaryotes > Bacteria > Enterobacteria > Salmonella)
Projected from a reference pathway through KEGG orthologs, so not all of it need apply to this organism.

Reaction sequence 1:
1) D-Erythrose 4-phosphate <=> 4-Phospho-D-erythronate. D-Erythrose 4-phosphate + NAD+ + H2O <=> 4-Phospho-D-erythronate + NADH + H+ (R01825, EC 1.2.1.72). Catalysed by D-erythrose 4-phosphate dehydrogenase: epd (BN855_31400).
2) 4-Phospho-D-erythronate <=> 2-Oxo-3-hydroxy-4-phosphobutanoate. 4-Phospho-D-erythronate + NAD+ <=> 2-Oxo-3-hydroxy-4-phosphobutanoate + NADH + H+ (R04210, EC 1.1.1.290). Catalysed by erythronate-4-phosphate dehydrogenase: pdxB (BN855_24560).
3) 2-Oxo-3-hydroxy-4-phosphobutanoate <=> O-Phospho-4-hydroxy-L-threonine. O-Phospho-4-hydroxy-L-threonine + 2-Oxoglutarate <=> 2-Oxo-3-hydroxy-4-phosphobutanoate + L-Glutamate (R05085, EC 2.6.1.52). Catalysed by phosphoserine aminotransferase: serC (BN855_9170).
4) O-Phospho-4-hydroxy-L-threonine => 2-Amino-3-oxo-4-phosphonooxybutyrate. O-Phospho-4-hydroxy-L-threonine + NAD+ <=> 2-Amino-3-oxo-4-phosphonooxybutyrate + NADH + H+ (R05681, EC 1.1.1.262). Catalysed by 4-hydroxythreonine-4-phosphate dehydrogenase: pdxA (BN855_950).
5) 2-Amino-3-oxo-4-phosphonooxybutyrate => 3-Amino-2-oxopropyl phosphate. 2-Amino-3-oxo-4-phosphonooxybutyrate <=> 3-Amino-2-oxopropyl phosphate + CO2 (R07406, EC 1.1.1.262). Catalysed by 4-hydroxythreonine-4-phosphate dehydrogenase: pdxA.
6) 3-Amino-2-oxopropyl phosphate => Pyridoxine phosphate. 3-Amino-2-oxopropyl phosphate + 1-Deoxy-D-xylulose 5-phosphate <=> Pyridoxine phosphate + Orthophosphate + 2 H2O (R05838, EC 2.6.99.2). Catalysed by pyridoxine 5-phosphate synthase: BN855_26680.
7) Pyridoxine phosphate => Pyridoxal phosphate. Pyridoxine phosphate + Oxygen <=> Hydrogen peroxide + Pyridoxal phosphate (R00278, EC 1.4.3.5). Catalysed by pyridoxamine 5'-phosphate oxidase: pdxH (BN855_14840).

Further reactions:
- O-Phospho-4-hydroxy-L-threonine => 4-Hydroxy-L-threonine. O-Phospho-4-hydroxy-L-threonine + H2O <=> 4-Hydroxy-L-threonine + Orthophosphate (R05086, EC 4.2.3.1). Catalysed by threonine synthase: thrC (BN855_30).
- Pyridoxal => Pyridoxal phosphate. ATP + Pyridoxal <=> ADP + Pyridoxal phosphate (R00174, EC 2.7.1.35). Catalysed by pyridoxine kinase: BN855_14860, BN855_25200.
- Pyridoxal phosphate => Pyridoxal. Pyridoxal phosphate + H2O <=> Pyridoxal + Orthophosphate (R00173, EC 3.1.3.74). Catalysed by pyridoxal phosphatase: BN855_7550; sugar-phosphatase / pyridoxal phosphatase: yigL (BN855_40330).
- Pyridoxine <=> Pyridoxal. Pyridoxine + Oxygen <=> Pyridoxal + Hydrogen peroxide (R01711, EC 1.4.3.5). Catalysed by pyridoxamine 5'-phosphate oxidase: pdxH.
- Pyridoxine => Pyridoxine phosphate. ATP + Pyridoxine <=> ADP + Pyridoxine phosphate (R01909, EC 2.7.1.35). Catalysed by pyridoxine kinase: BN855_14860, BN855_25200.
- Pyridoxine phosphate => Pyridoxine. Pyridoxine + Orthophosphate <=> Pyridoxine phosphate + H2O (R01911, EC 3.1.3.74). Catalysed by sugar-phosphatase / pyridoxal phosphatase: yigL.
- Pyridoxamine phosphate => Pyridoxal phosphate. Pyridoxamine phosphate + H2O + Oxygen <=> Pyridoxal phosphate + Ammonia + Hydrogen peroxide (R00277, EC 1.4.3.5). Catalysed by pyridoxamine 5'-phosphate oxidase: pdxH.
- Pyridoxamine <=> Pyridoxal. Pyridoxamine + H2O + Oxygen <=> Pyridoxal + Ammonia + Hydrogen peroxide (R01710, EC 1.4.3.5). Catalysed by pyridoxamine 5'-phosphate oxidase: pdxH.
- Pyridoxamine => Pyridoxamine phosphate. ATP + Pyridoxamine <=> ADP + Pyridoxamine phosphate (R02493, EC 2.7.1.35). Catalysed by pyridoxine kinase: BN855_14860, BN855_25200.

Name of this pathway: Vitamin B6 metabolism - Salmonella enterica subsp. enterica serovar Bovismorbificans
KEGG pathway senb00750
Class: Metabolism > Metabolism of cofactors and vitamins

Modules complete in this genome:
- Pyridoxal phosphate biosynthesis, erythrose-4P => pyridoxal-P (M00124)
